One subsystem of MEint3163_SEED_model (celawson87/reverseEcology), a genome-scale metabolic model of an organism or community that the file does not name: 9 reactions and 6 genes.
The model file names no subsystems; reactions are grouped by the subsystem or pathway that their identifiers have in BiGG, VMH, KEGG or MetaCyc, so a group may be only a fragment of its pathway.

1. isopentenyl-diphosphate:NAD(P)+ oxidoreductase, EC 1.17.1.2
   H+ + 1-Hydroxy-2-methyl-2-butenyl 4-diphosphate + NADPH -> Isopentenyldiphosphate + NADP + H2O  (cytosol_0)
   Genes: kb|g.261651.CDS.1489

2. di-trans,poly-cis-Decaprenyl-diphosphate:isopentenyl-diphosphate, EC 2.5.1.31
   7 Isopentenyldiphosphate + trans,trans,cis-Geranylgeranyl diphosphate -> Bactoprenyl diphosphate + 7 PPi  (cytosol_0)
   Genes: kb|g.261651.CDS.1538

3. dimethyallyl diphosphate:NADP+ oxidoreductase, EC 1.17.1.2
   H+ + 1-Hydroxy-2-methyl-2-butenyl 4-diphosphate + NADPH -> NADP + H2O + DMAPP  (cytosol_0)
   Genes: kb|g.261651.CDS.1489

4. 1-Deoxy-D-xylulose-5-phosphate isomeroreductase, EC 1.1.1.267
   NADP + 2-C-methyl-D-erythritol4-phosphate <-> H+ + 1-deoxy-D-xylulose5-phosphate + NADPH  (cytosol_0)
   Genes: kb|g.261651.CDS.129

5. 1-hydroxy-2-methyl-2-(E)-butenyl 4-diphosphate reductase (ipdp), EC 1.17.1.2
   H+ + NADH + 1-Hydroxy-2-methyl-2-butenyl 4-diphosphate -> Isopentenyldiphosphate + H2O + NAD  (cytosol_0)
   Genes: kb|g.261651.CDS.1489

6. 1-hydroxy-2-methyl-2-(E)-butenyl 4-diphosphate reductase (dmpp), EC 1.17.1.2
   H+ + NADH + 1-Hydroxy-2-methyl-2-butenyl 4-diphosphate -> H2O + NAD + DMAPP  (cytosol_0)
   Genes: kb|g.261651.CDS.1489

7. CTP: 2-C-Methyl-D-erythritol 4-phosphate cytidylyltransferase, EC 2.7.7.60
   2-C-methyl-D-erythritol4-phosphate + CTP <-> 4--cytidine5-diphospho-2-C-methyl-D-erythritol + PPi  (cytosol_0)
   Genes: kb|g.261651.CDS.985

8. ATP: 4-(Cytidine 5'-diphospho)-2-C-methyl-D-erythritol, EC 2.7.1.148
   4--cytidine5-diphospho-2-C-methyl-D-erythritol + ATP <-> 2-phospho-4--cytidine5-diphospho-2-C-methyl-D-erythritol + ADP  (cytosol_0)
   Genes: kb|g.261651.CDS.1057

9. 2-Phospho-4-(cytidine 5'-diphospho)-2-C-methyl-D-erythritol, EC 4.6.1.12
   2-phospho-4--cytidine5-diphospho-2-C-methyl-D-erythritol <-> 2-C-methyl-D-erythritol2-4-cyclodiphosphate + CMP  (cytosol_0)
   Genes: kb|g.261651.CDS.986

Subsystem: Terpenoid backbone biosynthesis